One subsystem of sma_target_model_sco (kaist-sbml/gem), a genome-scale metabolic model of an organism or community that the file does not name: 97 reactions and 45 genes.

1. 2',3'-cyclic-nucleotide phosphodiesterase (UMP)
   2',3'-Cyclic UMP + H2O => 3'-UMP + H+  (extracellular)
   Genes: SAP1_RS32075

2. 3'-nucleotidase (UMP)
   3'-UMP + H2O => Uridine + Phosphate  (extracellular)
   Genes: SAP1_RS32075

3. 2',3'-cyclic-nucleotide phosphodiesterase (CMP)
   2',3'-Cyclic CMP + H2O => H+ + 3'-cmp  (extracellular)
   Genes: SAP1_RS32075

4. 3'-nucleotidase (CMP)
   3'-cmp + H2O => Phosphate + Cytidine  (extracellular)
   Genes: SAP1_RS32075

5. 2',3'-cyclic-nucleotide phosphodiesterase (AMP)
   H2O + 2',3'-Cyclic AMP => H+ + 3'-AMP  (extracellular)
   Genes: SAP1_RS32075

6. 3'-nucleotidase (AMP)
   3'-AMP + H2O => Adenosine + Phosphate  (extracellular)
   Genes: SAP1_RS32075

7. 2',3'-cyclic-nucleotide phosphodiesterase (GMP)
   H2O + 2',3'-Cyclic GMP => H+ + 3'-GMP  (extracellular)
   Genes: SAP1_RS32075

8. 3'-nucleotidase (GMP)
   3'-GMP + H2O => Phosphate + Guanosine  (extracellular)
   Genes: SAP1_RS32075

9. Adenosine deaminase, EC 3.5.4.4
   Adenosine + H+ + H2O => Inosine + Ammonium  (cytoplasm)
   Genes: SAP1_RS13560 or SAP1_RS25405 or SAP1_RS28860 or SAP1_RS17435 or SAP1_RS06345 or SAP1_RS17435 or SAP1_RS06345

10. purine-nucleoside phosphorylase (Inosine), EC 2.4.2.1, 2.4.2.15
   Inosine + Phosphate <=> alpha-D-Ribose 1-phosphate + Hypoxanthine  (cytoplasm)
   Genes: SAP1_RS17355

11. hypoxanthine dehydrogenase, EC 1.17.1.4
   H2O + NAD+ + Hypoxanthine => NADH + Xanthine + H+  (cytoplasm)
   Genes: (SAP1_RS10910 and SAP1_RS10900) or (SAP1_RS08200 and SAP1_RS38015 and SAP1_RS38020 and SAP1_RS08195 and SAP1_RS38025) or (SAP1_RS10900 and SAP1_RS38025 and SAP1_RS38020 and SAP1_RS08195 and SAP1_RS08200 and SAP1_RS38015 and SAP1_RS03090)

12. purine-nucleoside phosphorylase (Xanthosine), EC 2.4.2.-, 2.4.2.1
   Phosphate + Xanthosine <=> alpha-D-Ribose 1-phosphate + Xanthine  (cytoplasm)
   Genes: SAP1_RS17355

13. purine-nucleoside phosphorylase (Adenosine), EC 2.4.2.1
   Adenosine + Phosphate <=> Adenine + alpha-D-Ribose 1-phosphate  (cytoplasm)
   Genes: SAP1_RS17355

14. adenine phosphoribosyltransferase, EC 2.4.2.7, 2.4.2.8
   Adenine + 5-Phospho-alpha-D-ribose 1-diphosphate => AMP + Diphosphate  (cytoplasm)
   Genes: SAP1_RS35245

15. purine-nucleoside phosphorylase (Deoxyadenosine), EC 2.4.2.1
   Phosphate + Deoxyadenosine <=> Adenine + 2-Deoxy-D-ribose 1-phosphate  (cytoplasm)
   Genes: SAP1_RS17355

16. deoxyuridine phosphorylase, EC 2.4.2.1, 2.4.2.2, 2.4.2.3
   Phosphate + Deoxyuridine <=> Uracil + 2-Deoxy-D-ribose 1-phosphate  (cytoplasm)
   Genes: SAP1_RS17465

17. purine-nucleoside phosphorylase (Deoxyguanosine), EC 2.4.2.1, 2.4.2.4
   Deoxyguanosine + Phosphate <=> 2-Deoxy-D-ribose 1-phosphate + Guanine  (cytoplasm)
   Genes: SAP1_RS17355

18. purine-nucleoside phosphorylase (Deoxyinosine), EC 2.4.2.1, 2.4.2.4
   Deoxyinosine + Phosphate <=> Hypoxanthine + 2-Deoxy-D-ribose 1-phosphate  (cytoplasm)
   Genes: SAP1_RS17355

19. thymidine phosphorylase, EC 2.4.2.2, 2.4.2.4
   Thymidine + Phosphate <=> Thymine + 2-Deoxy-D-ribose 1-phosphate  (cytoplasm)
   Genes: SAP1_RS17465

20. hypoxanthine phosphoribosyltransferase (Hypoxanthine), EC 2.4.2.8
   Hypoxanthine + 5-Phospho-alpha-D-ribose 1-diphosphate => IMP + Diphosphate  (cytoplasm)
   Genes: SAP1_RS24170

21. guanine phosphoribosyltransferase, EC 2.4.2.22, 2.4.2.7, 2.4.2.8
   Guanine + 5-Phospho-alpha-D-ribose 1-diphosphate => GMP + Diphosphate  (cytoplasm)
   Genes: SAP1_RS24170

22. guanylate kinase (GMP:ATP, irreversible)
   GMP + ATP => GDP + ADP  (cytoplasm)
   Genes: SAP1_RS35410

23. guanylate kinase (GMP:dATP, irreversible)
   GMP + dATP => dADP + GDP  (cytoplasm)
   Genes: SAP1_RS35410

24. deoxyadenylate kinase, EC 2.7.4.11, 2.7.4.13, 2.7.4.3
   ATP + dAMP <=> dADP + ADP  (cytoplasm)
   Genes: SAP1_RS25610

25. nucleoside-diphosphate kinase (ATP:dADP), EC 2.7.4.6
   ATP + dADP <=> dATP + ADP  (cytoplasm)
   Genes: SAP1_RS28220

26. Nucleoside triphosphate pyrophosphorylase (datp), EC 3.6.1.19, 3.6.1.9
   dATP + H2O => H+ + dAMP + Diphosphate  (cytoplasm)
   Genes: SAP1_RS18340

27. purine-nucleoside phosphorylase (Guanosine), EC 2.4.2.1, 2.4.2.15
   Guanosine + Phosphate <=> Guanine + alpha-D-Ribose 1-phosphate  (cytoplasm)
   Genes: SAP1_RS17355

28. uracil phosphoribosyltransferase, EC 2.4.2.9
   Uracil + 5-Phospho-alpha-D-ribose 1-diphosphate => UMP + Diphosphate  (cytoplasm)
   Genes: SAP1_RS35365

29. UMP kinase, EC 2.7.4.14, 2.7.4.22, 2.7.4.4
   ATP + UMP <=> UDP + ADP  (cytoplasm)
   Genes: SAP1_RS13710

30. xanthine dehydrogenase, EC 1.17.1.4
   Xanthine + NAD+ + H2O => NADH + Urate + H+  (cytoplasm)
   Genes: (SAP1_RS10910 and SAP1_RS10900) or (SAP1_RS38020 and SAP1_RS08195 and SAP1_RS38025)

31. adenylate kinase, EC 2.7.4.3
   AMP + ATP <=> 2 ADP  (cytoplasm)
   Genes: SAP1_RS25610

32. adentylate kinase (GTP, irreversible)
   GTP + AMP => GDP + ADP  (cytoplasm)
   Genes: SAP1_RS25610

33. adenylate cyclase, EC 4.6.1.1
   ATP => cAMP + Diphosphate  (cytoplasm)
   Genes: SAP1_RS17295

34. adenosine kinase, EC 2.7.1.20, 2.7.1.74
   Adenosine + ATP => AMP + H+ + ADP  (cytoplasm)
   Genes: SAP1_RS31215

35. ADPribose diphosphatase, EC 3.6.1.13
   ADPribose + H2O => AMP + alpha-D-Ribose 5-phosphate + 2 H+  (cytoplasm)
   Genes: SAP1_RS33535

36. Cytosine deaminase, EC 3.5.4.1
   H2O + H+ + Cytosine => Ammonium + Uracil  (cytoplasm)
   Genes: SAP1_RS25360

37. cytidine deaminase, EC 3.5.4.5
   Cytidine + H+ + H2O => Uridine + Ammonium  (cytoplasm)
   Genes: SAP1_RS17470

38. cytidylate kinase (CMP), EC 2.7.4.14, 2.7.4.25
   ATP + CMP <=> ADP + CDP  (cytoplasm)
   Genes: SAP1_RS33625

39. nucleoside-diphosphate kinase (ATP:CDP), EC 2.7.4.6
   ATP + CDP <=> CTP + ADP  (cytoplasm)
   Genes: SAP1_RS28220

40. dCTP deaminase, EC 3.5.4.13
   H2O + H+ + CTP => Ammonium + UTP  (cytoplasm)
   Genes: SAP1_RS23140

41. nucleoside-diphosphate kinase (ATP:UDP), EC 2.7.4.6
   UDP + ATP <=> ADP + UTP  (cytoplasm)
   Genes: SAP1_RS28220

42. Nucleoside triphosphate pyrophosphorylase (utp), EC 3.6.1.8, 3.6.1.9
   UTP + H2O => H+ + Diphosphate + UMP  (cytoplasm)
   Genes: SAP1_RS18340

43. nucleoside-triphosphatase (CTP), EC 3.6.1.15, 3.6.1.5
   H2O + CTP => Phosphate + CDP + H+  (cytoplasm)
   Genes: SAP1_RS10995

44. ribonucleoside-diphosphate reductase (CDP), EC 1.17.4.1
   Reduced thioredoxin + CDP => dCDP + H2O + Oxidized thioredoxin  (cytoplasm)
   Genes: (SAP1_RS15770 and SAP1_RS15765) or (SAP1_RS37830 and SAP1_RS12875) or SAP1_RS22335 or SAP1_RS14660 or SAP1_RS22335 or SAP1_RS14660

45. cytidylate kinase (dCMP), EC 2.7.4.13, 2.7.4.14, 2.7.4.25
   dCMP + ATP <=> ADP + dCDP  (cytoplasm)
   Genes: SAP1_RS33625

46. nucleoside-diphosphate kinase (ATP:dCDP), EC 2.7.4.6
   ATP + dCDP <=> dCTP + ADP  (cytoplasm)
   Genes: SAP1_RS28220

47. dCTP deaminase, EC 3.5.4.13
   dCTP + H+ + H2O => Ammonium + dUTP  (cytoplasm)
   Genes: SAP1_RS23140

48. dUTP diphosphatase, EC 3.6.1.-, 3.6.1.23, 3.6.1.9
   dUTP + H2O => dUMP + H+ + Diphosphate  (cytoplasm)
   Genes: SAP1_RS12565

49. thymidylate synthase (Flavin-dependent), EC 2.1.1.45
   Reduced FMN + 5,10-Methylenetetrahydrofolate + dUMP => dTMP + FMN + 5,6,7,8-Tetrahydrofolate  (cytoplasm)
   Genes: SAP1_RS13175

50. dTMP kinase, EC 2.7.4.12, 2.7.4.13, 2.7.4.9
   ATP + dTMP <=> dTDP + ADP  (cytoplasm)

51. nucleoside-diphosphate kinase (ATP:dTDP), EC 2.7.4.6
   ATP + dTDP <=> dTTP + ADP  (cytoplasm)
   Genes: SAP1_RS28220

52. Nucleoside triphosphate pyrophosphorylase (dttp), EC 3.6.1.19, 3.6.1.9
   dTTP + H2O => Diphosphate + dTMP + H+  (cytoplasm)
   Genes: SAP1_RS18340

53. nucleoside-diphosphate kinase (ATP:dUDP), EC 2.7.4.6
   dUDP + ATP <=> dUTP + ADP  (cytoplasm)
   Genes: SAP1_RS28220

54. Nucleoside triphosphate pyrophosphorylase (dctp), EC 3.6.1.12, 3.6.1.65, 3.6.1.9
   dCTP + H2O => H+ + dCMP + Diphosphate  (cytoplasm)
   Genes: SAP1_RS18340

55. ribonucleoside-diphosphate reductase (CDP) (mycothiol)
   2 mycothiol (reduced) + CDP => mycothiol (oxidized - dimer) + H2O + dCDP  (cytoplasm)
   Genes: (SAP1_RS15770 and SAP1_RS15765) or SAP1_RS12875

56. Nucleoside triphosphate pyrophosphorylase (ctp), EC 3.6.1.65, 3.6.1.8, 3.6.1.9
   H2O + CTP => H+ + CMP + Diphosphate  (cytoplasm)
   Genes: SAP1_RS18340

57. Deoxyadenosine deaminase, EC 3.5.4.4
   H2O + Deoxyadenosine + H+ => Deoxyinosine + Ammonium  (cytoplasm)
   Genes: SAP1_RS13560 or SAP1_RS25405 or SAP1_RS28860 or SAP1_RS17435 or SAP1_RS06345 or SAP1_RS17435 or SAP1_RS06345

58. deoxycytidine deaminase, EC 3.5.4.5
   Deoxycytidine + H+ + H2O => Ammonium + Deoxyuridine  (cytoplasm)
   Genes: SAP1_RS17470

59. deoxyuridine kinase (ATP:Deoxyuridine), EC 2.7.1.145, 2.7.1.21
   Deoxyuridine + ATP => H+ + dUMP + ADP  (cytoplasm)
   Genes: SAP1_RS12640

60. guanylate cyclase, EC 4.6.1.1, 4.6.1.2
   GTP => Diphosphate + 3',5'-Cyclic GMP  (cytoplasm)
   Genes: SAP1_RS17295

61. nucleoside-diphosphate kinase (ATP:GDP), EC 2.7.4.6
   ATP + GDP <=> GTP + ADP  (cytoplasm)
   Genes: SAP1_RS28220

62. nicotinate-nucleotide adenylyltransferase
   ATP + Nicotinate D-ribonucleotide + H+ => Deamino-NAD+ + Diphosphate  (cytoplasm)
   Genes: SAP1_RS28345

63. 5'-nucleotidase (XMP)
   Xanthosine 5'-phosphate + H2O => Xanthosine + Phosphate  (extracellular)
   Genes: SAP1_RS20990

64. 5'-nucleotidase (IMP)
   H2O + IMP => Inosine + Phosphate  (extracellular)
   Genes: SAP1_RS20990

65. 5'-nucleotidase (dIMP)
   dIMP + H2O => Deoxyinosine + Phosphate  (extracellular)
   Genes: SAP1_RS20990

66. 5'-nucleotidase (dUMP)
   dUMP + H2O => Phosphate + Deoxyuridine  (extracellular)
   Genes: SAP1_RS20990

67. 5'-nucleotidase (UMP), EC 3.1.3.5
   UMP + H2O => Phosphate + Uridine  (extracellular)
   Genes: SAP1_RS20990

68. 5'-nucleotidase (dCMP)
   dCMP + H2O => Phosphate + Deoxycytidine  (extracellular)
   Genes: SAP1_RS20990

69. 5'-nucleotidase (CMP), EC 3.1.3.5, 3.1.3.91
   CMP + H2O => Cytidine + Phosphate  (extracellular)
   Genes: SAP1_RS20990

70. 5'-nucleotidase (dTMP)
   dTMP + H2O => Thymidine + Phosphate  (extracellular)
   Genes: SAP1_RS20990

71. 5'-nucleotidase (dAMP)
   dAMP + H2O => Deoxyadenosine + Phosphate  (extracellular)
   Genes: SAP1_RS20990

72. 5'-nucleotidase (AMP), EC 3.1.3.5
   H2O + AMP => Adenosine + Phosphate  (extracellular)
   Genes: SAP1_RS20990

73. 5'-nucleotidase (dGMP)
   H2O + dGMP => Deoxyguanosine + Phosphate  (extracellular)
   Genes: SAP1_RS20990

74. 5'-nucleotidase (GMP), EC 3.1.3.5
   GMP + H2O => Guanosine + Phosphate  (extracellular)
   Genes: SAP1_RS20990

75. nucleoside-triphosphatase (ATP), EC 3.6.1.15, 3.6.1.3, 3.6.1.5
   H2O + ATP => H+ + Phosphate + ADP  (cytoplasm)
   Genes: SAP1_RS10995

76. nucleoside-triphosphatase (GTP), EC 3.6.1.15, 3.6.1.5, 3.6.5.1
   GTP + H2O => H+ + Phosphate + GDP  (cytoplasm)
   Genes: SAP1_RS10995

77. Nucleoside triphosphate pyrophosphorylase (ditp), EC 3.6.1.-, 3.6.1.66
   H2O + dITP => H+ + dIMP + Diphosphate  (cytoplasm)
   Genes: SAP1_RS26755

78. Nucleoside triphosphate pyrophosphorylase (xtp), EC 3.6.1.-, 3.6.1.66
   XTP + H2O => H+ + Diphosphate + Xanthosine 5'-phosphate  (cytoplasm)
   Genes: SAP1_RS26755

79. Nucleoside triphosphate pyrophosphorylase (gtp), EC 3.6.1.-, 3.6.1.8, 3.6.1.9
   GTP + H2O => GMP + H+ + Diphosphate  (cytoplasm)
   Genes: SAP1_RS18340

80. Nucleoside triphosphate pyrophosphorylase (atp), EC 3.6.1.8, 3.6.1.9
   H2O + ATP => AMP + H+ + Diphosphate  (cytoplasm)
   Genes: SAP1_RS18340

81. Nucleoside triphosphate tripolyhydrolase
   GTP + H2O => Inorganic triphosphate + Guanosine  (cytoplasm)
   Genes: SAP1_RS29350

82. adenylate kinase (Inorganic triphosphate, irreversible)
   AMP + Inorganic triphosphate => Diphosphate + ADP  (cytoplasm)
   Genes: SAP1_RS25610

83. ribonucleoside-diphosphate reductase (ADP), EC 1.17.4.1
   Reduced thioredoxin + ADP => Oxidized thioredoxin + H2O + dADP  (cytoplasm)
   Genes: (SAP1_RS15770 and SAP1_RS15765) or (SAP1_RS37830 and SAP1_RS12875) or SAP1_RS22335 or SAP1_RS14660 or SAP1_RS22335 or SAP1_RS14660

84. ribonucleoside-diphosphate reductase (ADP) (mycothiol)
   2 mycothiol (reduced) + ADP => dADP + H2O + mycothiol (oxidized - dimer)  (cytoplasm)
   Genes: (SAP1_RS15770 and SAP1_RS15765) or SAP1_RS12875

85. ribonucleoside-diphosphate reductase (GDP), EC 1.17.4.1
   Reduced thioredoxin + GDP => Oxidized thioredoxin + dGDP + H2O  (cytoplasm)
   Genes: (SAP1_RS15770 and SAP1_RS15765) or (SAP1_RS37830 and SAP1_RS12875) or SAP1_RS22335 or SAP1_RS14660 or SAP1_RS22335 or SAP1_RS14660

86. deoxyguanylate kinase (dGMP:ATP), EC 2.7.4.12, 2.7.4.13, 2.7.4.8
   ATP + dGMP <=> dGDP + ADP  (cytoplasm)
   Genes: SAP1_RS35410

87. nucleoside-diphosphate kinase (ATP:dGDP), EC 2.7.4.6
   ATP + dGDP <=> dGTP + ADP  (cytoplasm)
   Genes: SAP1_RS28220

88. Nucleoside triphosphate pyrophosphorylase (dgtp), EC 3.6.1.-, 3.6.1.19, 3.6.1.9
   dGTP + H2O => H+ + Diphosphate + dGMP  (cytoplasm)
   Genes: SAP1_RS18340

89. Nucleoside triphosphate tripolyhydrolase, EC 3.1.5.1
   dGTP + H2O => Deoxyguanosine + Inorganic triphosphate  (cytoplasm)
   Genes: SAP1_RS29350

90. ribonucleoside-diphosphate reductase (GDP) (mycothiol)
   GDP + 2 mycothiol (reduced) => dGDP + mycothiol (oxidized - dimer) + H2O  (cytoplasm)
   Genes: (SAP1_RS15770 and SAP1_RS15765) or SAP1_RS12875

91. ribonucleoside-diphosphate reductase (UDP), EC 1.17.4.1
   UDP + Reduced thioredoxin => dUDP + Oxidized thioredoxin + H2O  (cytoplasm)
   Genes: (SAP1_RS15770 and SAP1_RS15765) or (SAP1_RS37830 and SAP1_RS12875) or SAP1_RS22335 or SAP1_RS14660 or SAP1_RS22335 or SAP1_RS14660

92. ribonucleoside-diphosphate reductase (UDP) (mycothiol)
   UDP + 2 mycothiol (reduced) => dUDP + H2O + mycothiol (oxidized - dimer)  (cytoplasm)
   Genes: (SAP1_RS15770 and SAP1_RS15765) or SAP1_RS12875

93. thymidine kinase (ATP:thymidine), EC 2.7.1.145, 2.7.1.21
   ATP + Thymidine => dTMP + ADP + H+  (cytoplasm)
   Genes: SAP1_RS12640

94. adentylate kinase (ITP, irreversible)
   ITP + AMP => ADP + IDP  (cytoplasm)
   Genes: SAP1_RS25610

95. nucleoside-diphosphate kinase (ATP:IDP), EC 2.7.4.6
   IDP + ATP <=> ITP + ADP  (cytoplasm)
   Genes: SAP1_RS28220

96. nucleoside-triphosphatase (ITP), EC 3.6.1, 3.6.1.5
   ITP + H2O => Phosphate + H+ + IDP  (cytoplasm)
   Genes: SAP1_RS10995

97. Nucleoside triphosphate pyrophosphorylase (itp), EC 3.6.1.-, 3.6.1.8, 3.6.1.9
   ITP + H2O => IMP + Diphosphate + H+  (cytoplasm)
   Genes: SAP1_RS26755

Genes: SAP1_RS32075, SAP1_RS13560, SAP1_RS25405, SAP1_RS28860, SAP1_RS17435, SAP1_RS06345, SAP1_RS25610, SAP1_RS17295, SAP1_RS31215, SAP1_RS33535, SAP1_RS35245, SAP1_RS25360, SAP1_RS17470, SAP1_RS33625, SAP1_RS23140, SAP1_RS35410, SAP1_RS12640, SAP1_RS17465, SAP1_RS12565, SAP1_RS24170, SAP1_RS10910, SAP1_RS10900, SAP1_RS08200, SAP1_RS38015, SAP1_RS38020, SAP1_RS08195, SAP1_RS38025, SAP1_RS03090, SAP1_RS28220, SAP1_RS28345, SAP1_RS20990, SAP1_RS10995, SAP1_RS18340, SAP1_RS26755, SAP1_RS29350, SAP1_RS17355, SAP1_RS15770, SAP1_RS15765, SAP1_RS37830, SAP1_RS12875, SAP1_RS22335, SAP1_RS14660, SAP1_RS13175, SAP1_RS13710, SAP1_RS35365

Subsystem: Nucleotide Salvage Pathway